TRPSYN-PWY2 in Phenylobacterium zucineum
Subsystem of Phenylobacterium-zucineum (paromita98/RECONSTRUCTION-OF-GENOME-SCALE-METABOLIC-MODEL), a genome-scale metabolic model of Phenylobacterium zucineum. It holds 8 reactions and 8 genes.

- NH3 + Chorismate → Pyruvate + H+ + H2O + Anthranilate in the cytosol. chorismate pyruvate-lyase (amino-accepting; anthranilate-forming) (EC 4.1.3.27), encoded by NC_011144_1_1965774_1967207 and NC_011144_1_1968501_1969076.
- PRPP + Anthranilate → H+ + PPi + N-5-phosphoribosyl-anthranilate in the cytosol. N-(5-Phospho-D-ribosyl)anthranilate:pyrophosphate phosphoribosyl-transferase (EC 2.4.2.18), encoded by NC_011144_1_1969123_1970103.
- N-5-phosphoribosyl-anthranilate ⇌ 1-(2-carboxyphenylamino)-1-deoxyribulose 5-phosphate in the cytosol. N-(5-Phospho-beta-D-ribosyl)anthranilate ketol-isomerase (EC 5.3.1.24), encoded by NC_011144_1_187276_187905.
- H+ + 1-(2-carboxyphenylamino)-1-deoxyribulose 5-phosphate → CO2 + H2O + Indoleglycerol phosphate in the cytosol. 1-(2-Carboxyphenylamino)-1-deoxy-D-ribulose-5-phosphate carboxy-lyase(cyclizing) (EC 4.1.1.48), encoded by NC_011144_1_1970109_1970879.
- Indoleglycerol phosphate ⇌ indol + Glyceraldehyde3-phosphate in the cytosol. (1S,2R)-1-C-(indol-3-yl)glycerol 3-phosphate D-glyceraldehyde-3-phosphate-lyase (EC 4.2.1.20), encoded by NC_011144_1_187940_189136 and NC_011144_1_189148_189951.
- L-Serine + indol → H2O + L-Tryptophan in the cytosol. L-serine hydro-lyase (adding indole; L-tryptophan-forming) (EC 4.2.1.20), encoded by NC_011144_1_187943_189139 and NC_011144_1_189148_189951.
- L-Serine + Indoleglycerol phosphate → H2O + L-Tryptophan + Glyceraldehyde3-phosphate in the cytosol. L-serine hydro-lyase [adding 1-C-(indol-3-yl)glycerol 3-phosphate; L-tryptophan and glyceraldehyde-3-phosphate-forming] (EC 4.2.1.20), encoded by NC_011144_1_187940_189136 and NC_011144_1_189148_189951.
- L-Glutamine + Chorismate → Pyruvate + H+ + L-Glutamate + Anthranilate in the cytosol. Chorismate pyruvate-lyase (amino-accepting) (EC 4.1.3.27), encoded by NC_011144_1_1965774_1967207 and NC_011144_1_1968501_1969076.